SRR9222310.asm1 (Gibbons-Lab/2021_microbiome_course_data): Cofactor and Prosthetic Group Metabolism
Organism: an organism or community that the file does not name
23 reactions and 24 genes.
The model file names no subsystems; reactions are grouped by the subsystem or pathway that their identifiers have in BiGG, VMH, KEGG or MetaCyc, so a group may be only a fragment of its pathway.

1. 4-Hydroxy-L-threonine synthase (4HTHRS_1)
   H2O + O-Phospho-4-hydroxy-L-threonine -> 4-Hydroxy-L-threonine + Phosphate  (cytosol)
   Genes: k141_54_126

2. 4-(cytidine 5'-diphospho)-2-C-methyl-D-erythritol kinase (CDPMEK_1)
   4-(cytidine 5'-diphospho)-2-C-methyl-D-erythritol + ATP -> 2-phospho-4-(cytidine 5'-diphospho)-2-C-methyl-D-erythritol + ADP + H+  (cytosol)

3. Dephospho-CoA kinase (DPCOAK_1)
   ATP + Dephospho-CoA -> ADP + CoA + H+  (cytosol)
   Genes: k141_68_237

4. GTP cyclohydrolase II (GTPCII_1)
   GTP + 3 H2O -> 2 5 Diamino 6 hydroxy 4 5 phosphoribosylamino pyrimidine + Formate + 2 H+ + Diphosphate  (cytosol)

5. ATP:GTP 3'-diphosphotransferase (GTPDPK_1), EC 2.7.6.5
   ATP + GTP -> AMP + Guanosine 3'-diphosphate 5'-triphosphate + H+  (cytosol)
   Genes: k141_33_105 or k141_47_31

6. Hydroxymethylpyrimidine kinase (ATP) (HMPK1_1)
   4-Amino-5-hydroxymethyl-2-methylpyrimidine + ATP -> 4-Amino-2-methyl-5-phosphomethylpyrimidine + ADP + H+  (cytosol)
   Genes: k141_7_71

7. 6-hydroxymethyl-dihydropterin pyrophosphokinase (HPPK2_1)
   6-hydroxymethyl dihydropterin + ATP -> 6-hydroxymethyl-dihydropterin pyrophosphate + AMP + H+  (cytosol)
   Genes: k141_33_36

8. Lipoate-ATP adenylate transferase (LIPATPT_2)
   ATP + H+ + Lipoate -> Lipoyl-AMP + Diphosphate  (cytosol)
   Genes: k141_61_16

9. Mevalonate kinase (atp) (MEVK1_1)
   ATP + R Mevalonate -> R 5 Phosphomevalonate + ADP + H+  (cytosol)
   Genes: k141_68_173

10. NAD kinase (NADK_1)
   ATP + NAD+ -> ADP + NADP+ + H+  (cytosol)
   Genes: k141_33_106

11. Nicotinamide ribonucleotide phosphohydrolase (NMNHYD_1)
   H2O + NMN -> Phosphate + N Ribosylnicotinamide  (cytosol)
   Genes: k141_54_18 or k141_71_29

12. Purine-nucleoside phosphorylase (PNP_1)
   Phosphate + N Ribosylnicotinamide <-> Nicotinamide + Alpha-D-Ribose 1-phosphate + H+  (cytosol)
   Genes: k141_56_22

13. Nucleotide phosphatase (NP1_1)
   Nicotinate D-ribonucleoside + Phosphate <-> Nicotinate + Alpha-D-Ribose 1-phosphate + H+  (cytosol)
   Genes: k141_56_22

14. Phosphopantothenate-cysteine ligase (PPNCL2_1)
   D-4'-Phosphopantothenate + CTP + L-Cysteine -> N-((R)-4-Phosphopantothenoyl)-L-cysteine + CMP + Diphosphate + H+  (cytosol)
   Genes: k141_28_58

15. Riboflavin kinase (RBFK_1)
   ATP + Riboflavin C17H20N4O6 -> ADP + FMN C17H19N4O9P + H+  (cytosol)
   Genes: k141_71_17

16. FMN adenylyltransferase (FMNAT_1)
   ATP + FMN C17H19N4O9P + H+ -> FAD + Diphosphate  (cytosol)
   Genes: k141_71_17

17. Staphyloferrin A Mediated Iron Acquisition (SMIA1)
   Fe2+ + Staphyloferrin A <-> Iron bound extracellular staphyloferrin A  (extracellular space)
   Genes: k141_68_289

18. Staphyloferrin B Mediated Iron Acquisition (SMIB1)
   Fe2+ + Staphyloferrin B <-> Iron bound extracellular staphyloferrin B  (extracellular space)
   Genes: k141_68_289

19. Superoxide dismutase (SPODM_1)
   2 Superoxide anion + 2 H+ -> Hydrogen peroxide + O2  (cytosol)
   Genes: k141_68_360

20. Hydrogen peroxide reductase (thioredoxin) (THIORDXi), EC 1.11.1.15, 1.11.1.16
   Hydrogen peroxide + Reduced thioredoxin -> 2 H2O + Oxidized thioredoxin  (cytosol)
   Genes: k141_2_20 or k141_64_15 or k141_7_14 or (k141_2_20 and k141_64_15) or (k141_7_13 and k141_7_14) or (k141_2_20 and k141_7_13 and k141_7_14)

21. Thiazole phosphate synthesis (THZPSN_1)
   ATP + L-Cysteine + 1-deoxy-D-xylulose 5-phosphate + L-Tyrosine -> 4-Hydroxy-benzyl alcohol + 4-Methyl-5-(2-phosphoethyl)-thiazole + L-Alanine + AMP + CO2 + H2O + Diphosphate + H+  (cytosol)
   Genes: k141_33_102 or k141_68_30

22. GcvH-L complex ADP ribosylation (GCVHADPr)
   N-Lipoyl gcvh-L protein + NAD+ -> N-Lipoyl ADP-ribose gcvh-L protein + Nicotinamide  (cytosol)
   Genes: k141_71_78

23. GcvH-L complex reverse ADP ribosylation (GCVHRADPr)
   N-Lipoyl ADP-ribose gcvh-L protein + H2O -> ADPribose + N-Lipoyl gcvh-L protein + H+  (cytosol)
   Genes: k141_71_77